Organism: Homo sapiens
Category: Metabolic

Steps:
1. NADH + Dihydroxyacetone phosphate + Hydrogen Ion => NAD + Glycerol 3-phosphate; catalysed by Glycerol-3-phosphate dehydrogenase [NAD(+)], cytoplasmic (GPD1)
2. Docosanoyl-CoA + Glycerol 3-phosphate => Coenzyme A + LPA(22:0/0:0); catalysed by Glycerol-3-phosphate acyltransferase 1, mitochondrial (GPAM)
3. Isoheptadecanoyl-CoA + LPA(22:0/0:0) => Coenzyme A + PA(22:0/i-17:0); catalysed by 1-acyl-sn-glycerol-3-phosphate acyltransferase alpha (AGPAT1)
4. PA(22:0/i-17:0) + Water => DG(22:0/i-17:0/0:0) + Phosphate; catalysed by Phosphatidate phosphatase LPIN1 (LPIN1)
5. Anteisoheptadecanoyl-CoA + DG(22:0/i-17:0/0:0) => Coenzyme A + TG(22:0/i-17:0/a-17:0); catalysed by Diacylglycerol O-acyltransferase 1 (DGAT1)

Linked pathways:
Glycolysis via Dihydroxyacetone phosphate

Proteins:
Glycerol-3-phosphate acyltransferase 1, mitochondrial (GPAM, Q9HCL2); Glycerol-3-phosphate dehydrogenase [NAD(+)], cytoplasmic (GPD1, P21695); 1-acyl-sn-glycerol-3-phosphate acyltransferase alpha (AGPAT1, Q99943); Diacylglycerol O-acyltransferase 1 (DGAT1, O75907); Phosphatidate phosphatase LPIN1 (LPIN1, Q14693)

Metabolites:
Anteisoheptadecanoyl-CoA; Coenzyme A; DG(22:0/i-17:0/0:0); Dihydroxyacetone phosphate; Docosanoyl-CoA; Glycerol 3-phosphate; Hydrogen Ion; Isoheptadecanoyl-CoA; LPA(22:0/0:0); NAD; NADH; PA(22:0/i-17:0); Phosphate; TG(22:0/i-17:0/a-17:0); Water

Summary:
A triglyceride (TG, triacylglycerol, TAG, or triacylglyceride) is an ester derived from glycerol and three fatty acids. Triglycerides are the main constituents of body fat in humans and other animals, as well as vegetable fat. They are also present in the blood to enable the bidirectional transference of adipose fat and blood glucose from the liver, and are a major component of human skin oils. (Wikipedia) De novo biosynthesis of triglycerides is also known as the phosphatidic acid pathway, and it is mainly associated with the liver and adipose tissue. All membrane-localized enzymes are coloured dark green in the image. First, dihydroxyacetone phosphate (or glycerone phosphate) from glycolysis is used by the cytosolic enzyme glycerol-3-phosphate dehydrogenase [NAD(+)] to synthesize sn-glycerol 3-phosphate. Second, the mitochondrial outer membrane enzyme glycerol-3-phosphate acyltransferase esterifies an acyl-group to the sn-1 position of sn-glycerol 3-phosphate to form 1-acyl-sn-glycerol 3-phosphate (lysophosphatidic acid or LPA). The next three steps are localized to the endoplasmic reticulum membrane. The enzyme 1-acyl-sn-glycerol-3-phosphate acyltransferase converts LPA into phosphatidic acid (1,2-diacyl-sn-glycerol 3-phosphate) by esterifying an acyl-group to the sn-2 position of the glycerol backbone. Next, magnesium-dependent phosphatidate phosphatase catalyzes the conversion of phosphatidic acid into diacylglycerol. Last, the enzyme diacylglycerol O-acyltransferase synthesizes triacylglycerol from diacylglycerol and a fatty acyl-CoA.

References:
PMID 18238778, PMID 21873652, PMID 16214399, PMID 8944226, PMID 24549054, PMID 7772607, PMID 14702039, PMID 17974005

Pathway: De Novo Triacylglycerol Biosynthesis TG(22:0/i-17:0/a-17:0) (SMP0036638, PW037540)